Cardiolipin Biosynthesis CL(12:0/i-15:0/24:0/25:0) (SMP0620930)

Organism: Rattus norvegicus
Category: Metabolite Pathway / Metabolic
Propagated by homology from SMP0194003

Summary:
Cardiolipin (CL) is an important component of the inner mitochondrial membrane where it constitutes about 20% of the total lipid composition. It is essential for the optimal function of numerous enzymes that are involved in mitochondrial energy metabolism (Wikipedia). Cardiolipin biosynthesis occurs mainly in the mitochondria, but there also exists an alternative synthesis route for CDP-diacylglycerol that takes place in the endoplasmic reticulum. This second route may supplement this pathway. All membrane-localized enzymes are coloured dark green in the image. First, dihydroxyacetone phosphate (or glycerone phosphate) from glycolysis is used by the cytosolic enzyme glycerol-3-phosphate dehydrogenase [NAD(+)] to synthesize sn-glycerol 3-phosphate. Second, the mitochondrial outer membrane enzyme glycerol-3-phosphate acyltransferase esterifies an acyl-group to the sn-1 position of sn-glycerol 3-phosphate to form 1-acyl-sn-glycerol 3-phosphate (lysophosphatidic acid or LPA). Third, the enzyme 1-acyl-sn-glycerol-3-phosphate acyltransferase converts LPA into phosphatidic acid (PA or 1,2-diacyl-sn-glycerol 3-phosphate) by esterifying an acyl-group to the sn-2 position of the glycerol backbone. PA is then transferred to the inner mitochondrial membrane to continue cardiolipin synthesis. Fourth, magnesium-dependent phosphatidate cytidylyltransferase catalyzes the conversion of PA into CDP-diacylglycerol. Fifth, CDP-diacylglycerol--glycerol-3-phosphate 3-phosphatidyltransferase synthesizes phosphatidylglycerophosphate (PGP). Sixth, phosphatidylglycerophosphatase and protein-tyrosine phosphatase dephosphorylates PGP to form phosphatidylglycerol (PG). Last, cardiolipin synthase catalyzes the synthesis of cardiolipin by transferring a phosphatidyl group from a second CDP-diacylglycerol to PG. It requires a divalent metal cation cofactor.

References:
PMID 15057822, PMID 22673903, PMID 15489334, PMID 15632090